Pathway: Streptomycin biosynthesis - Bacillus sp. BH072
KEGG pathway bacb00521
Organism: Bacillus sp. BH072 (Prokaryotes > Bacteria > Bacilli > Bacillus)
The steps and any description are KEGG's general ones. This genome's genes are matched to them by orthology.
Class: Metabolism > Biosynthesis of other secondary metabolites

dTDP-L-Rha biosynthesis, Glc-1P => dTDP-L-Rha (module M00793, complete in this genome):
1) D-Glucose 1-phosphate => dTDP-glucose. dTTP + D-Glucose 1-phosphate <=> Diphosphate + dTDP-glucose (R02328, EC 2.7.7.24). Catalysed by glucose-1-phosphate thymidylyltransferase: OY17_01205.
2) dTDP-glucose => dTDP-4-oxo-6-deoxy-D-glucose. dTDP-glucose <=> dTDP-4-oxo-6-deoxy-D-glucose + H2O (R06513, EC 4.2.1.46). Catalysed by dTDP-glucose 4,6-dehydratase: OY17_01200.
3) dTDP-4-oxo-6-deoxy-D-glucose <=> dTDP-4-dehydro-beta-L-rhamnose (R06514, EC 5.1.3.13). Catalysed by dTDP-4-dehydrorhamnose 3,5-epimerase: OY17_01190.
4) dTDP-4-dehydro-beta-L-rhamnose => dTDP-L-rhamnose. dTDP-L-rhamnose + NADP+ <=> dTDP-4-dehydro-beta-L-rhamnose + NADPH + H+ (R02777, EC 1.1.1.133). Catalysed by dTDP-4-dehydrorhamnose reductase: OY17_01195.

Further reactions:
* D-Glucose 1-phosphate <=> D-Glucose 6-phosphate (R08639, EC 5.4.2.2). Catalysed by phosphoglucomutase: OY17_07465.
* 1D-myo-Inositol 3-phosphate => myo-Inositol. 1D-myo-Inositol 3-phosphate + H2O <=> myo-Inositol + Orthophosphate (R01187, EC 3.1.3.25). Catalysed by myo-inositol-1(or 4)-monophosphatase: OY17_03735, OY17_10360.
* myo-Inositol => 2,4,6/3,5-Pentahydroxycyclohexanone. myo-Inositol + NAD+ <=> 2,4,6/3,5-Pentahydroxycyclohexanone + NADH + H+ (R01183, EC 1.1.1.18). Catalysed by myo-inositol 2-dehydrogenase / D-chiro-inositol 1-dehydrogenase: OY17_02035.
* D-Glucose => D-Glucose 6-phosphate. ATP + D-Glucose <=> ADP + D-Glucose 6-phosphate (R00299, EC 2.7.1.2). Catalysed by glucokinase: OY17_14860.

Modules complete in this genome:
* dTDP-L-Rha biosynthesis, Glc-1P => dTDP-L-Rha (M00793)
